One subsystem of AGORA2 Cutibacterium acnes HL005PA4, a genome-scale metabolic model of Cutibacterium acnes HL005PA4, version 2.01: 5 reactions and 9 genes.

1. Alanyl Aminopeptidase (Cys-Gly), EC 3.4.11.1, 3.4.11.2, 3.4.11.23, 3.4.13.-, 3.4.13.18
   L-cysteinylglycine + Water => L-cysteine + Glycine  (cytosol)
   Genes: (HMPREF9597_RS03265 or HMPREF9597_RS00780) or HMPREF9597_RS03410 or (HMPREF9597_RS09805 or HMPREF9597_RS09810) or (HMPREF9597_RS09810 or HMPREF9597_RS09805) or WP_002517848.1

2. Gamma-Glutamylcysteine Synthetase, EC 6.3.2.2
   ATP + L-cysteine + L-glutamate => ADP + gamma-L-Glutamyl-L-cysteine + proton + hydrogenphosphate  (cytosol)

3. Glutathione Synthetase, EC 6.3.2.3
   ATP + gamma-L-Glutamyl-L-cysteine + Glycine => ADP + Reduced glutathione + proton + hydrogenphosphate  (cytosol)

4. Gamma-glutamyltransferase, EC 2.3.2.2
   L-cysteinylglycine + L-glutamate => Reduced glutathione + Water  (cytosol)

5. trypanothione:hydroperoxide oxidoreductase
   N1,N8-Bis(glutathionyl)spermidine + Hydroperoxide <=> Water + ROH + Trypanothione disulfide  (cytosol)
   Genes: WP_002524846.1 or WP_002515818.1 or WP_002514430.1

Subsystem: Glutathione metabolism